output_pathwaytools_ec042 (PaulineGHG/aucomana): incomplete reductive TCA cycle
Organism: an organism or community that the file does not name
4 reactions and 11 genes.

- (S)-malate ⇌ H2O + fumarate in the cytosol. fumarate hydratase class I, anaerobic, encoded by (EC042_1779) or (EC042_0749) or (EC042_1780) or (EC042_4487).
- a menaquinol + fumarate ⇌ a menaquinone + succinate in the cytosol. fumarate reductase, encoded by (EC042_4629) or (EC042_4627) or (EC042_4628) or (EC042_4630).
- succinate + CoA + ATP ⇌ succinyl-CoA + ADP + phosphate in the cytosol. succinyl-CoA synthetase beta chain, encoded by EC042_0745.
- (S)-malate + NAD+ ⇌ oxaloacetate + NADH + H+ in the cytosol. NAD-dependent malic enzyme, encoded by (EC042_3521) or (EC042_1612).

Genes: EC042_1779, EC042_0749, EC042_1780, EC042_4487, EC042_3521, EC042_1612, EC042_4629, EC042_4627, EC042_4628, EC042_4630, EC042_0745